# Biosynthesis of cofactors - Prevotella histicola
KEGG pathway phis01240
Organism: Prevotella histicola (Prokaryotes > Bacteria > Bacteroidota > Prevotella)
The steps and any description are KEGG's general ones. This genome's genes are matched to them by orthology.
Only part of this genome's gene assignments is listed here.
Class: Pathway map

De novo pyrimidine biosynthesis, glutamine (+ PRPP) => UMP (module M00051, complete in this genome)
1) L-Glutamine => Carbamoyl phosphate. 2 ATP + L-Glutamine + HCO3- + H2O <=> 2 ADP + Orthophosphate + L-Glutamate + Carbamoyl phosphate (R00575, EC 6.3.5.5). Catalysed by carbamoyl-phosphate synthase large subunit: carB (J5A62_11785); carbamoyl-phosphate synthase small subunit: carA (J5A62_11790).
2) Carbamoyl phosphate => N-Carbamoyl-L-aspartate. Carbamoyl phosphate + L-Aspartate <=> Orthophosphate + N-Carbamoyl-L-aspartate (R01397, EC 2.1.3.2). Catalysed by aspartate carbamoyltransferase catalytic subunit: pyrB (J5A62_09875); aspartate carbamoyltransferase regulatory subunit: J5A62_09885.
3) N-Carbamoyl-L-aspartate => (S)-Dihydroorotate. (S)-Dihydroorotate + H2O <=> N-Carbamoyl-L-aspartate (R01993, EC 3.5.2.3). Catalysed by dihydroorotase: J5A62_02655.
4) (S)-Dihydroorotate => Orotate. (S)-Dihydroorotate + NAD+ <=> Orotate + H+ + NADH (R01869, EC 1.3.1.14). Catalysed by dihydroorotate dehydrogenase electron transfer subunit: J5A62_02780; dihydroorotate dehydrogenase (NAD+) catalytic subunit: J5A62_02785.
5) Orotate + 5-Phospho-alpha-D-ribose 1-diphosphate => Orotidine 5'-phosphate. Orotidine 5'-phosphate + Diphosphate <=> Orotate + 5-Phospho-alpha-D-ribose 1-diphosphate (R01870, EC 2.4.2.10). Catalysed by orotate phosphoribosyltransferase: J5A62_00780.
6) Orotidine 5'-phosphate => UMP. Orotidine 5'-phosphate <=> UMP + CO2 (R00965, EC 4.1.1.23). Catalysed by orotidine-5'-phosphate decarboxylase: pyrF (J5A62_04225).

NAD biosynthesis, aspartate => quinolinate => NAD (module M00115, complete in this genome)
1) L-Aspartate => Iminoaspartate. L-Aspartate + Oxygen <=> Iminoaspartate + Hydrogen peroxide (R00481, EC 1.4.3.16). Catalysed by L-aspartate oxidase: nadB (J5A62_04485).
2) Iminoaspartate => Quinolinate. Quinolinate + 2 H2O + Orthophosphate <=> Iminoaspartate + Glycerone phosphate (R04292, EC 2.5.1.72). Catalysed by quinolinate synthase: nadA (J5A62_04480).
3) Quinolinate => Nicotinate D-ribonucleotide. Nicotinate D-ribonucleotide + Diphosphate + CO2 <=> Quinolinate + 5-Phospho-alpha-D-ribose 1-diphosphate (R03348, EC 2.4.2.19). Catalysed by nicotinate-nucleotide pyrophosphorylase (carboxylating): nadC (J5A62_04475).
4) Nicotinate D-ribonucleotide => Deamino-NAD+. ATP + Nicotinate D-ribonucleotide <=> Diphosphate + Deamino-NAD+ (R03005, EC 2.7.7.18). Catalysed by nicotinate-nucleotide adenylyltransferase: J5A62_06985.
5) Deamino-NAD+ => NAD+. ATP + Deamino-NAD+ + L-Glutamine + H2O <=> AMP + Diphosphate + NAD+ + L-Glutamate (R00257, EC 6.3.5.1). Catalysed by NAD+ synthase (glutamine-hydrolysing): J5A62_04690.

Coenzyme A biosynthesis, pantothenate => CoA (module M00120, complete in this genome)
1) Pantothenate => D-4'-Phosphopantothenate. ATP + Pantothenate <=> ADP + D-4'-Phosphopantothenate (R03018, EC 2.7.1.33). Catalysed by type II pantothenate kinase: coaW (J5A62_04050).
2) D-4'-Phosphopantothenate => (R)-4'-Phosphopantothenoyl-L-cysteine. CTP + D-4'-Phosphopantothenate + L-Cysteine <=> CMP + Diphosphate + (R)-4'-Phosphopantothenoyl-L-cysteine (R04231, EC 6.3.2.5). Catalysed by phosphopantothenoylcysteine decarboxylase / phosphopantothenate---cysteine ligase: coaBC (J5A62_03530).
3) (R)-4'-Phosphopantothenoyl-L-cysteine => Pantetheine 4'-phosphate. (R)-4'-Phosphopantothenoyl-L-cysteine <=> Pantetheine 4'-phosphate + CO2 (R03269, EC 4.1.1.36). Catalysed by phosphopantothenoylcysteine decarboxylase / phosphopantothenate---cysteine ligase: coaBC.
4) Pantetheine 4'-phosphate => Dephospho-CoA. ATP + Pantetheine 4'-phosphate <=> Diphosphate + Dephospho-CoA (R03035, EC 2.7.7.3). Catalysed by pantetheine-phosphate adenylyltransferase: coaD (J5A62_08090).
5) Dephospho-CoA => CoA. ATP + Dephospho-CoA <=> ADP + CoA (R00130, EC 2.7.1.24). Catalysed by dephospho-CoA kinase: coaE (J5A62_02520).

C1-unit interconversion, prokaryotes (module M00140, complete in this genome)
1) Tetrahydrofolate => 5,10-Methylenetetrahydrofolate. 5,10-Methylenetetrahydrofolate + Glycine + H2O <=> Tetrahydrofolate + L-Serine (R00945, EC 2.1.2.1). Catalysed by glycine hydroxymethyltransferase: J5A62_09190.
2) 5,10-Methylenetetrahydrofolate <=> 5,10-Methenyltetrahydrofolate. 5,10-Methylenetetrahydrofolate + NADP+ <=> 5,10-Methenyltetrahydrofolate + NADPH (R01220, EC 1.5.1.5). Catalysed by methylenetetrahydrofolate dehydrogenase (NADP+) / methenyltetrahydrofolate cyclohydrolase: folD (J5A62_03155).
3) 5,10-Methenyltetrahydrofolate <=> 10-Formyltetrahydrofolate. 5,10-Methenyltetrahydrofolate + H2O <=> 10-Formyltetrahydrofolate + H+ (R01655, EC 3.5.4.9). Catalysed by methylenetetrahydrofolate dehydrogenase (NADP+) / methenyltetrahydrofolate cyclohydrolase: folD.
4) 10-Formyltetrahydrofolate => Tetrahydrofolate. Tetrahydrofolate + Formate + ATP <=> ADP + Orthophosphate + 10-Formyltetrahydrofolate (R00943, EC 6.3.4.3). Catalysed by formate--tetrahydrofolate ligase: J5A62_09800.

Riboflavin biosynthesis, plants and bacteria, GTP => riboflavin/FMN/FAD (module M00125, partly present)
1) GTP => 2,5-Diamino-6-(5-phospho-D-ribosylamino)pyrimidin-4(3H)-one. GTP + 4 H2O <=> Formate + 2,5-Diamino-6-(5-phospho-D-ribosylamino)pyrimidin-4(3H)-one + 2 Orthophosphate (R00425, EC 3.5.4.25). Catalysed by 3,4-dihydroxy 2-butanone 4-phosphate synthase / GTP cyclohydrolase II: J5A62_06315.
2) 2,5-Diamino-6-(5-phospho-D-ribosylamino)pyrimidin-4(3H)-one => 5-Amino-6-(5'-phosphoribosylamino)uracil. 2,5-Diamino-6-(5-phospho-D-ribosylamino)pyrimidin-4(3H)-one + H2O <=> 5-Amino-6-(5'-phosphoribosylamino)uracil + Ammonia (R03459, EC 3.5.4.26). Catalysed by diaminohydroxyphosphoribosylaminopyrimidine deaminase / 5-amino-6-(5-phosphoribosylamino)uracil reductase: ribD (J5A62_00760).
3) 5-Amino-6-(5'-phosphoribosylamino)uracil => 5-Amino-6-(5'-phospho-D-ribitylamino)uracil. 5-Amino-6-(5'-phospho-D-ribitylamino)uracil + NADP+ <=> 5-Amino-6-(5'-phosphoribosylamino)uracil + NADPH + H+ (R03458, EC 1.1.1.193). Catalysed by diaminohydroxyphosphoribosylaminopyrimidine deaminase / 5-amino-6-(5-phosphoribosylamino)uracil reductase: ribD.
4) 5-Amino-6-(5'-phospho-D-ribitylamino)uracil => 5-Amino-6-(1-D-ribitylamino)uracil. Reaction R07280.
5) New starting compound: D-Ribulose 5-phosphate => L-3,4-Dihydroxybutan-2-one 4-phosphate. D-Ribulose 5-phosphate <=> L-3,4-Dihydroxybutan-2-one 4-phosphate + Formate (R07281, EC 4.1.99.12). Catalysed by 3,4-dihydroxy 2-butanone 4-phosphate synthase / GTP cyclohydrolase II: J5A62_06315.
6) 5-Amino-6-(1-D-ribitylamino)uracil + L-3,4-Dihydroxybutan-2-one 4-phosphate => 6,7-Dimethyl-8-(D-ribityl)lumazine. 5-Amino-6-(1-D-ribitylamino)uracil + L-3,4-Dihydroxybutan-2-one 4-phosphate <=> 6,7-Dimethyl-8-(D-ribityl)lumazine + 2 H2O + Orthophosphate (R04457, EC 2.5.1.78). Catalysed by 6,7-dimethyl-8-ribityllumazine synthase: J5A62_11500.
7) 6,7-Dimethyl-8-(D-ribityl)lumazine => Riboflavin. 2 6,7-Dimethyl-8-(D-ribityl)lumazine <=> Riboflavin + 5-Amino-6-(1-D-ribitylamino)uracil (R00066, EC 2.5.1.9). Catalysed by riboflavin synthase: J5A62_03745.
8) Riboflavin => FMN. ATP + Riboflavin <=> ADP + FMN (R00549, EC 2.7.1.26). Catalysed by riboflavin kinase / FMN adenylyltransferase: J5A62_02065.
9) FMN => FAD. ATP + FMN <=> Diphosphate + FAD (R00161, EC 2.7.7.2). Catalysed by riboflavin kinase / FMN adenylyltransferase: J5A62_02065.

Pimeloyl-ACP biosynthesis, BioC-BioH pathway, malonyl-ACP => pimeloyl-ACP (module M00572, partly present)
1) Malonyl-[acyl-carrier protein] => Malonyl-[acp] methyl ester. Reaction R09543.
2) Malonyl-[acp] methyl ester => 3-Ketoglutaryl-[acp] methyl ester. Malonyl-[acp] methyl ester + Malonyl-[acyl-carrier protein] <=> 3-Ketoglutaryl-[acp] methyl ester + CO2 + Acyl-carrier protein (R10115, EC 2.3.1.179, 2.3.1.41). Catalysed by 3-oxoacyl-[acyl-carrier-protein] synthase I: J5A62_11580, J5A62_11590, J5A62_11635; 3-oxoacyl-[acyl-carrier-protein] synthase II: fabF (J5A62_00060).
3) 3-Ketoglutaryl-[acp] methyl ester => 3-Hydroxyglutaryl-[acp] methyl ester. 3-Ketoglutaryl-[acp] methyl ester + NADPH + H+ <=> 3-Hydroxyglutaryl-[acp] methyl ester + NADP+ (R10116, EC 1.1.1.100). Catalysed by 3-oxoacyl-[acyl-carrier protein] reductase: fabG (J5A62_09855), fabG (J5A62_11640).
4) 3-Hydroxyglutaryl-[acp] methyl ester => Enoylglutaryl-[acp] methyl ester. 3-Hydroxyglutaryl-[acp] methyl ester <=> Enoylglutaryl-[acp] methyl ester + H2O (R10117, EC 4.2.1.59). Catalysed by 3-hydroxyacyl-[acyl-carrier-protein] dehydratase: J5A62_11560.
5) Enoylglutaryl-[acp] methyl ester => Glutaryl-[acp] methyl ester. Enoylglutaryl-[acp] methyl ester + NADPH + H+ <=> Glutaryl-[acp] methyl ester + NADP+ (R10118, EC 1.3.1.10). Catalysed by enoyl-[acyl-carrier protein] reductase I: J5A62_00865.
6) Glutaryl-[acp] methyl ester => 3-Ketopimeloyl-[acp] methyl ester. Glutaryl-[acp] methyl ester + Malonyl-[acyl-carrier protein] <=> 3-Ketopimeloyl-[acp] methyl ester + CO2 + Acyl-carrier protein (R10119, EC 2.3.1.179, 2.3.1.41). Catalysed by 3-oxoacyl-[acyl-carrier-protein] synthase I: J5A62_11580, J5A62_11590, J5A62_11635; 3-oxoacyl-[acyl-carrier-protein] synthase II: fabF.
7) 3-Ketopimeloyl-[acp] methyl ester => 3-Hydroxypimeloyl-[acp] methyl ester. 3-Ketopimeloyl-[acp] methyl ester + NADPH + H+ <=> 3-Hydroxypimeloyl-[acp] methyl ester + NADP+ (R10120, EC 1.1.1.100). Catalysed by 3-oxoacyl-[acyl-carrier protein] reductase: fabG.
8) 3-Hydroxypimeloyl-[acp] methyl ester => Enoylpimeloyl-[acp] methyl ester. 3-Hydroxypimeloyl-[acp] methyl ester <=> Enoylpimeloyl-[acp] methyl ester + H2O (R10121, EC 4.2.1.59). Catalysed by 3-hydroxyacyl-[acyl-carrier-protein] dehydratase: J5A62_11560.
9) Enoylpimeloyl-[acp] methyl ester => Pimeloyl-[acyl-carrier protein] methyl ester. Enoylpimeloyl-[acp] methyl ester + NADPH + H+ <=> Pimeloyl-[acyl-carrier protein] methyl ester + NADP+ (R10122, EC 1.3.1.10). Catalysed by enoyl-[acyl-carrier protein] reductase I: J5A62_00865.
10) Pimeloyl-[acyl-carrier protein] methyl ester => Pimeloyl-[acyl-carrier protein]. Reaction R09725.

Tetrahydrofolate biosynthesis, mediated by ribA and trpF, GTP => THF (module M00840, partly present)
1) GTP => 2,5-Diamino-6-(5-phospho-D-ribosylamino)pyrimidin-4(3H)-one. Reaction R00425 (J5A62_06315), as in step 1 of module M00125.
2) 2,5-Diamino-6-(5-phospho-D-ribosylamino)pyrimidin-4(3H)-one => Dihydroneopterin phosphate. Reaction R11072.
3) Dihydroneopterin phosphate => 7,8-Dihydroneopterin. Reaction R04621.
4) 7,8-Dihydroneopterin => 6-(Hydroxymethyl)-7,8-dihydropterin. 7,8-Dihydroneopterin <=> Glycolaldehyde + 6-(Hydroxymethyl)-7,8-dihydropterin (R03504, EC 4.1.2.25). Catalysed by 7,8-dihydroneopterin aldolase/epimerase/oxygenase: folB (J5A62_05845).
5) 6-(Hydroxymethyl)-7,8-dihydropterin => 6-Hydroxymethyl-7,8-dihydropterin diphosphate. ATP + 6-(Hydroxymethyl)-7,8-dihydropterin <=> AMP + 6-Hydroxymethyl-7,8-dihydropterin diphosphate (R03503, EC 2.7.6.3). Catalysed by 2-amino-4-hydroxy-6-hydroxymethyldihydropteridine diphosphokinase: J5A62_05070, folK (J5A62_05975).
6) From the product of step 4: 6-(Hydroxymethyl)-7,8-dihydropterin => Dihydropteroate. 6-(Hydroxymethyl)-7,8-dihydropterin + 4-Aminobenzoate <=> Dihydropteroate + H2O (R03066, EC 2.5.1.15). Catalysed by dihydropteroate synthase: folP (J5A62_01035).
7) From the product of step 5: 6-Hydroxymethyl-7,8-dihydropterin diphosphate => Dihydropteroate. 6-Hydroxymethyl-7,8-dihydropterin diphosphate + 4-Aminobenzoate <=> Diphosphate + Dihydropteroate (R03067, EC 2.5.1.15). Catalysed by dihydropteroate synthase: folP.
8) Dihydropteroate => Dihydrofolate. ATP + Dihydropteroate + L-Glutamate <=> ADP + Orthophosphate + Dihydrofolate (R02237, EC 6.3.2.12, 6.3.2.17). Catalysed by dihydrofolate synthase / folylpolyglutamate synthase: J5A62_05650.
9) Dihydrofolate <=> Tetrahydrofolate. Tetrahydrofolate + NAD+ <=> Dihydrofolate + NADH + H+ (R00936, EC 1.5.1.3). Catalysed by dihydrofolate reductase: J5A62_10050. Alternatively: Tetrahydrofolate + NADP+ <=> Dihydrofolate + NADPH + H+ (R00939, EC 1.5.1.3). Catalysed by dihydrofolate reductase: J5A62_10050.

Menaquinone biosynthesis, chorismate (+ polyprenyl-PP) => menaquinol (module M00116, partly present)
1) Chorismate <=> Isochorismate. Reaction R01717.
2) Isochorismate => 2-Succinyl-5-enolpyruvyl-6-hydroxy-3-cyclohexene-1-carboxylate. Isochorismate + 2-Oxoglutarate <=> 2-Succinyl-5-enolpyruvyl-6-hydroxy-3-cyclohexene-1-carboxylate + CO2 (R08165, EC 2.2.1.9). Catalysed by 2-succinyl-5-enolpyruvyl-6-hydroxy-3-cyclohexene-1-carboxylate synthase: menD (J5A62_02435).
3) 2-Succinyl-5-enolpyruvyl-6-hydroxy-3-cyclohexene-1-carboxylate => (1R,6R)-6-Hydroxy-2-succinylcyclohexa-2,4-diene-1-carboxylate. Reaction R08166.
4) (1R,6R)-6-Hydroxy-2-succinylcyclohexa-2,4-diene-1-carboxylate => 2-Succinylbenzoate. Reaction R04031.
5) 2-Succinylbenzoate => 2-Succinylbenzoyl-CoA. ATP + 2-Succinylbenzoate + CoA <=> AMP + Diphosphate + 2-Succinylbenzoyl-CoA (R04030, EC 6.2.1.26). Catalysed by o-succinylbenzoate---CoA ligase: J5A62_02420.
6) 2-Succinylbenzoyl-CoA => 1,4-Dihydroxy-2-naphthoyl-CoA. 2-Succinylbenzoyl-CoA <=> 1,4-Dihydroxy-2-naphthoyl-CoA + H2O (R07263, EC 4.1.3.36). Catalysed by naphthoate synthase: menB (J5A62_02430).
7) 1,4-Dihydroxy-2-naphthoyl-CoA => 1,4-Dihydroxy-2-naphthoate. Reaction R07262.
8) 1,4-Dihydroxy-2-naphthoate + all-trans-Polyprenyl diphosphate => Demethylmenaquinol. all-trans-Polyprenyl diphosphate + 1,4-Dihydroxy-2-naphthoate <=> Demethylmenaquinol + Diphosphate + CO2 (R10757, EC 2.5.1.74). Catalysed by 1,4-dihydroxy-2-naphthoate polyprenyltransferase: menA (J5A62_03035).
9) Demethylmenaquinol => Menaquinol. Demethylmenaquinol + S-Adenosyl-L-methionine <=> Menaquinol + S-Adenosyl-L-homocysteine (R09736, EC 2.1.1.163). Catalysed by demethylmenaquinone methyltransferase / 2-methoxy-6-polyprenyl-1,4-benzoquinol methylase: ubiE (J5A62_03845).

Pantothenate biosynthesis, valine/L-aspartate => pantothenate (module M00119, partly present)
1) L-Valine <=> 3-Methyl-2-oxobutanoic acid. L-Valine + 2-Oxoglutarate <=> 3-Methyl-2-oxobutanoic acid + L-Glutamate (R01214, EC 2.6.1.42). Catalysed by branched-chain amino acid aminotransferase: J5A62_09590.
2) 3-Methyl-2-oxobutanoic acid => 2-Dehydropantoate. 5,10-Methylenetetrahydrofolate + 3-Methyl-2-oxobutanoic acid + H2O <=> Tetrahydrofolate + 2-Dehydropantoate (R01226, EC 2.1.2.11). Catalysed by 3-methyl-2-oxobutanoate hydroxymethyltransferase: panB (J5A62_04770).
3) 2-Dehydropantoate => (R)-Pantoate. Reaction R02472.
4) New starting compound: L-Aspartate => beta-Alanine. L-Aspartate <=> beta-Alanine + CO2 (R00489, EC 4.1.1.11). Catalysed by aspartate 1-decarboxylase: J5A62_04415.
5) (R)-Pantoate + beta-Alanine => Pantothenate. ATP + (R)-Pantoate + beta-Alanine <=> AMP + Diphosphate + Pantothenate (R02473, EC 6.3.2.1). Catalysed by pantoate--beta-alanine ligase: J5A62_04420.

Adenine ribonucleotide biosynthesis, IMP => ADP,ATP (module M00049, partly present)
1) IMP => N6-(1,2-Dicarboxyethyl)-AMP. GTP + IMP + L-Aspartate <=> GDP + Orthophosphate + N6-(1,2-Dicarboxyethyl)-AMP (R01135, EC 6.3.4.4). Catalysed by adenylosuccinate synthase: J5A62_10130.
2) N6-(1,2-Dicarboxyethyl)-AMP => AMP. N6-(1,2-Dicarboxyethyl)-AMP <=> Fumarate + AMP (R01083, EC 4.3.2.2). Catalysed by adenylosuccinate lyase: purB (J5A62_01435).
3) AMP => ADP. ATP + AMP <=> 2 ADP (R00127, EC 2.7.4.3). Catalysed by adenylate kinase: J5A62_06440.
4) ADP => ATP. Reaction R00331.

Pyrimidine ribonucleotide biosynthesis, UMP => UDP/UTP,CDP/CTP (module M00052, partly present)
1) UMP <=> UDP. ATP + UMP <=> ADP + UDP (R00158, EC 2.7.4.22). Catalysed by uridylate kinase: J5A62_06175.
2) UDP <=> UTP. Reaction R00156.
3) UTP => CTP. ATP + UTP + Ammonia <=> ADP + Orthophosphate + CTP (R00571, EC 6.3.4.2). Catalysed by CTP synthase: J5A62_10485. Alternatively: ATP + UTP + L-Glutamine + H2O <=> ADP + Orthophosphate + CTP + L-Glutamate (R00573, EC 6.3.4.2). Catalysed by CTP synthase: J5A62_10485.
4) CTP <=> CDP. Reaction R00570.

Further reactions
* L-Glutamate => L-Glutamyl-tRNA(Glu). tRNA(Glu) + L-Glutamate + ATP <=> L-Glutamyl-tRNA(Glu) + Diphosphate + AMP (R05578, EC 6.1.1.17). Catalysed by glutamyl-tRNA synthetase: J5A62_06845.
* Hydroxymethylbilane => Uroporphyrinogen III. Hydroxymethylbilane <=> Uroporphyrinogen III + H2O (R03165, EC 4.2.1.75). Catalysed by uroporphyrinogen-III synthase: J5A62_00595.
* Coproporphyrinogen III => Protoporphyrinogen IX. Coproporphyrinogen III + 2 S-Adenosyl-L-methionine <=> Protoporphyrinogen IX + 2 CO2 + 2 L-Methionine + 2 5'-Deoxyadenosine (R06895, EC 1.3.98.3). Catalysed by oxygen-independent coproporphyrinogen III oxidase: hemN (J5A62_02855).
* Protoporphyrinogen IX => Protoporphyrin. Protoporphyrinogen IX + 3 Oxygen <=> Protoporphyrin + 3 Hydrogen peroxide (R03222, EC 1.3.3.4). Catalysed by protoporphyrinogen/coproporphyrinogen III oxidase: hemG (J5A62_02860).
* 4-Amino-2-methyl-5-(phosphooxymethyl)pyrimidine => 4-Amino-5-hydroxymethyl-2-methylpyrimidine diphosphate. ATP + 4-Amino-2-methyl-5-(phosphooxymethyl)pyrimidine <=> ADP + 4-Amino-5-hydroxymethyl-2-methylpyrimidine diphosphate (R04509, EC 2.7.4.7). Catalysed by hydroxymethylpyrimidine/phosphomethylpyrimidine kinase: J5A62_00940.
* Thiamin monophosphate => Thiamin diphosphate. ATP + Thiamin monophosphate <=> ADP + Thiamin diphosphate (R00617, EC 2.7.4.16). Catalysed by thiamine-monophosphate kinase: J5A62_03350.
* 2-Methoxy-6-all-trans-polyprenyl-1,4-benzoquinol => 5-Methoxy-2-methyl-3-(all-trans-polyprenyl)benzene-1,4-diol. S-Adenosyl-L-methionine + 2-Methoxy-6-all-trans-polyprenyl-1,4-benzoquinol <=> S-Adenosyl-L-homocysteine + 5-Methoxy-2-methyl-3-(all-trans-polyprenyl)benzene-1,4-diol (R09737, EC 2.1.1.201). Catalysed by demethylmenaquinone methyltransferase / 2-methoxy-6-polyprenyl-1,4-benzoquinol methylase: ubiE.
* Cob(II)yrinate a,c diamide => Adenosyl cobyrinate a,c diamide. 2 ATP + 2 Cob(II)yrinate a,c diamide + [Reduced NADPH---hemoprotein reductase] <=> 2 Triphosphate + 2 Adenosyl cobyrinate a,c diamide + [Oxidized NADPH---hemoprotein reductase] (R12184, EC 2.5.1.17). Catalysed by cob(I)alamin adenosyltransferase: J5A62_06900.
* N1-(5-Phospho-alpha-D-ribosyl)-5,6-dimethylbenzimidazole => alpha-Ribazole. N1-(5-Phospho-alpha-D-ribosyl)-5,6-dimethylbenzimidazole + H2O <=> alpha-Ribazole + Orthophosphate (R04594, EC 3.1.3.73). Catalysed by alpha-ribazole phosphatase: J5A62_05770.
* Coproporphyrinogen III => Coproporphyrin III. Coproporphyrinogen III + 3 Oxygen <=> Coproporphyrin III + 3 Hydrogen peroxide (R04178, EC 1.3.3.15). Catalysed by protoporphyrinogen/coproporphyrinogen III oxidase: hemG.
* D-Fructose 6-phosphate => D-Mannose 6-phosphate. D-Mannose 6-phosphate <=> D-Fructose 6-phosphate (R00772, EC 5.3.1.8). Catalysed by mannose-6-phosphate isomerase: J5A62_06230.
* UDP-glucose => UDP-glucuronate. UDP-glucose + H2O + 2 NAD+ <=> UDP-glucuronate + 2 NADH + 2 H+ (R00286, EC 1.1.1.22). Catalysed by UDPglucose 6-dehydrogenase: J5A62_02830.
* 2-Oxo-3-hydroxy-4-phosphobutanoate <=> O-Phospho-4-hydroxy-L-threonine. O-Phospho-4-hydroxy-L-threonine + 2-Oxoglutarate <=> 2-Oxo-3-hydroxy-4-phosphobutanoate + L-Glutamate (R05085, EC 2.6.1.52). Catalysed by phosphoserine aminotransferase: serC (J5A62_04655).
* O-Phospho-4-hydroxy-L-threonine => 2-Amino-3-oxo-4-phosphonooxybutyrate. O-Phospho-4-hydroxy-L-threonine + NAD+ <=> 2-Amino-3-oxo-4-phosphonooxybutyrate + NADH + H+ (R05681, EC 1.1.1.262). Catalysed by 4-hydroxythreonine-4-phosphate dehydrogenase: J5A62_02930.
* 2-Amino-3-oxo-4-phosphonooxybutyrate => 3-Amino-2-oxopropyl phosphate. 2-Amino-3-oxo-4-phosphonooxybutyrate <=> 3-Amino-2-oxopropyl phosphate + CO2 (R07406, EC 1.1.1.262). Catalysed by 4-hydroxythreonine-4-phosphate dehydrogenase: J5A62_02930.
* Thiamine => Thiamin diphosphate. ATP + Thiamine <=> AMP + Thiamin diphosphate (R00619, EC 2.7.6.2). Catalysed by thiamine pyrophosphokinase: J5A62_05820.
* Pimeloyl-[acyl-carrier protein] => 8-Amino-7-oxononanoate. Pimeloyl-[acyl-carrier protein] + L-Alanine <=> 8-Amino-7-oxononanoate + Acyl-carrier protein + CO2 (R10124, EC 2.3.1.47). Catalysed by 8-amino-7-oxononanoate synthase: J5A62_02275, J5A62_04995.
* Pimeloyl-CoA => 8-Amino-7-oxononanoate. Pimeloyl-CoA + L-Alanine <=> 8-Amino-7-oxononanoate + CoA + CO2 (R03210, EC 2.3.1.47). Catalysed by 8-amino-7-oxononanoate synthase: J5A62_02275, J5A62_04995.
* D-Ribose 5-phosphate + D-Glyceraldehyde 3-phosphate + L-Glutamine => Pyridoxal phosphate. D-Ribose 5-phosphate + D-Glyceraldehyde 3-phosphate + L-Glutamine <=> Pyridoxal phosphate + L-Glutamate + 3 H2O + Orthophosphate (R10089, EC 4.3.3.6). Catalysed by pyridoxal 5'-phosphate synthase pdxS subunit: pdxS (J5A62_00935); pyridoxal 5'-phosphate synthase pdxT subunit: pdxT (J5A62_00930).
* Chorismate => 4-Amino-4-deoxychorismate. Chorismate + L-Glutamine <=> 4-Amino-4-deoxychorismate + L-Glutamate (R01716, EC 2.6.1.85). Catalysed by para-aminobenzoate synthetase component I: J5A62_08275.
* 4-Amino-4-deoxychorismate => 4-Aminobenzoate. 4-Amino-4-deoxychorismate <=> 4-Aminobenzoate + Pyruvate (R05553, EC 4.1.3.38). Catalysed by 4-amino-4-deoxychorismate lyase: J5A62_08270.
* GTP => 7,8-Dihydroneopterin 3'-triphosphate. GTP + H2O <=> 7,8-Dihydroneopterin 3'-triphosphate + Formate (R00424, EC 3.5.4.16). Catalysed by GTP cyclohydrolase IA: folE (J5A62_06060).
* NAD+ => NADP+. ATP + NAD+ <=> ADP + NADP+ (R00104, EC 2.7.1.23). Catalysed by NAD+ kinase: J5A62_07600.
* Dihydrofolate <=> Folate. Dihydrofolate + NAD+ <=> Folate + NADH + H+ (R02235, EC 1.5.1.3). Catalysed by dihydrofolate reductase: J5A62_10050.
* Folate => Tetrahydrofolate. Tetrahydrofolate + 2 NAD+ <=> Folate + 2 NADH + 2 H+ (R00937, EC 1.5.1.3). Catalysed by dihydrofolate reductase: J5A62_10050.
* Tetrahydrofolate <=> THF-L-glutamate. ATP + Tetrahydrofolate + L-Glutamate <=> ADP + Orthophosphate + THF-L-glutamate (R00942, EC 6.3.2.17). Catalysed by dihydrofolate synthase / folylpolyglutamate synthase: J5A62_05650.
* Folate => Tetrahydrofolate. Tetrahydrofolate + 2 NADP+ <=> Folate + 2 NADPH + 2 H+ (R00940, EC 1.5.1.3). Catalysed by dihydrofolate reductase: J5A62_10050.
* Dihydrofolate <=> Folate. Dihydrofolate + NADP+ <=> Folate + NADPH + H+ (R02236, EC 1.5.1.3). Catalysed by dihydrofolate reductase: J5A62_10050.
* 4-Amino-5-hydroxymethyl-2-methylpyrimidine => 4-Amino-2-methyl-5-(phosphooxymethyl)pyrimidine. ATP + 4-Amino-5-hydroxymethyl-2-methylpyrimidine <=> ADP + 4-Amino-2-methyl-5-(phosphooxymethyl)pyrimidine (R03471, EC 2.7.1.49). Catalysed by hydroxymethylpyrimidine/phosphomethylpyrimidine kinase: J5A62_00940.
* Enzyme N6-(dihydrolipoyl)lysine <=> Enzyme N6-(lipoyl)lysine. Enzyme N6-(dihydrolipoyl)lysine + NAD+ <=> Enzyme N6-(lipoyl)lysine + NADH + H+ (R07618, EC 1.8.1.4). Catalysed by dihydrolipoyl dehydrogenase: lpdA (J5A62_03750).
* Pyridoxal <=> Pyridoxal phosphate. ATP + Pyridoxal <=> ADP + Pyridoxal phosphate (R00174, EC 2.7.1.35). Catalysed by pyridoxine kinase: J5A62_00670.
* L-Methionine => S-Adenosyl-L-methionine. Orthophosphate + Diphosphate + S-Adenosyl-L-methionine <=> ATP + L-Methionine + H2O (R00177, EC 2.5.1.6). Catalysed by S-adenosylmethionine synthetase: metK (J5A62_00585).
* Nicotinamide => Nicotinate. Nicotinamide + H2O <=> Nicotinate + Ammonia (R01268, EC 3.5.1.19). Catalysed by nicotinamidase/pyrazinamidase: J5A62_02790.
* Nicotinate => Nicotinate D-ribonucleotide. Nicotinate D-ribonucleotide + Diphosphate + ADP + Orthophosphate <=> Nicotinate + 5-Phospho-alpha-D-ribose 1-diphosphate + ATP + H2O + H+ (R01724, EC 6.3.4.21). Catalysed by nicotinate phosphoribosyltransferase: pncB (J5A62_09430).
* Cob(I)alamin => Cobamide coenzyme. ATP + Cob(I)alamin <=> Triphosphate + Cobamide coenzyme (R01492, EC 2.5.1.17). Catalysed by cob(I)alamin adenosyltransferase: J5A62_06900.
* Pyridoxine <=> Pyridoxine phosphate. ATP + Pyridoxine <=> ADP + Pyridoxine phosphate (R01909, EC 2.7.1.35). Catalysed by pyridoxine kinase: J5A62_00670.
* 7,8-Dihydrobiopterin => Tetrahydrobiopterin. Tetrahydrobiopterin + NADP+ <=> 7,8-Dihydrobiopterin + NADPH + H+ (R11765, EC 1.5.1.3). Catalysed by dihydrofolate reductase: J5A62_10050.
* THF-polyglutamate <=> THF-polyglutamate. ATP + THF-polyglutamate(n) + L-Glutamate <=> ADP + Orthophosphate + THF-polyglutamate(n+1) (R04241, EC 6.3.2.17). Catalysed by dihydrofolate synthase / folylpolyglutamate synthase: J5A62_05650.

Modules complete in this genome
* De novo pyrimidine biosynthesis, glutamine (+ PRPP) => UMP (M00051)
* C1-unit interconversion, prokaryotes (M00140)
* NAD biosynthesis, aspartate => quinolinate => NAD (M00115)
* Coenzyme A biosynthesis, pantothenate => CoA (M00120)
* Pyridoxal phosphate biosynthesis, R5P + glyceraldehyde-3P + glutamine => pyridoxal-P (M00916)
